lactate fermentation to acetate, CO2 and hydrogen (Desulfovibrionales) in Blautia producta
Subsystem of YL58 (AGStecher/OMM12-Resource), a genome-scale metabolic model of Blautia producta. It holds 5 reactions and 4 genes.

1. ATP:acetate phosphotransferase, EC 2.7.2.1
   ATP + Acetate <-> ADP + Acetylphosphate  (cytosol)
   Genes: QQQ92747_1

2. acetyl-CoA:phosphate acetyltransferase, EC 2.3.1.8
   Phosphate + Acetyl-CoA <-> CoA + Acetylphosphate  (cytosol)

3. pyruvate ferredoxin oxidoreductase, EC 1.2.7.1, 1.2.7.2
   H+ + CO2 + Acetyl-CoA + 2 Reducedferredoxin <-> Pyruvate + CoA + 2 Oxidizedferredoxin  (cytosol)
   Genes: QQQ93852_1

4. PDH2, EC 1.2.7.1, 1.2.7.2
   2 H+ + Pyruvate + FMN + CoA -> CO2 + Acetyl-CoA + FMNH2  (cytosol)
   Genes: QQQ93852_1

5. 2-oxobutanoate:ferredoxin 2-oxidoreductase (CoA-propionylating), EC 1.2.7.1, 1.2.7.2
   CoA + 2-Oxobutyrate + 2 Oxidizedferredoxin -> H+ + CO2 + Propionyl-CoA + 2 Reducedferredoxin  (cytosol)
   Genes: QQQ93641_1 and QQQ93852_1 and QQQ94153_1

Genes: QQQ92747_1, QQQ93852_1, QQQ93641_1, QQQ94153_1